AGORA2 Enterococcus faecium E1071: Peptide metabolism
Organism: Enterococcus faecium E1071
18 reactions and 3 genes.

- L-alanyl-L-aspartate + H2O <=> L-alanine + L-aspartate in the cytosol. Hydrolysis of L-alanyl-L-aspartate (EC 3.4.11.23), encoded by EFME1071_RS08530 or EFME1071_RS08765 or EFME1071_RS05210. MetaNetX MNXR63966.
- L-alanyl-L-glutamine + H2O <=> L-alanine + L-glutamine in the cytosol. Hydrolysis of L-alanyl-L-glutamine (EC 3.4.11.23), encoded by EFME1071_RS08530 or EFME1071_RS08765 or EFME1071_RS05210. MetaNetX MNXR63967.
- L-alanyl-L-glutamate + H2O <=> L-alanine + L-glutamate in the cytosol. Hydrolysis of L-alanyl-L-glutamate (EC 3.4.11.23), encoded by EFME1071_RS08530 or EFME1071_RS08765 or EFME1071_RS05210. MetaNetX MNXR46338.
- L-alanylglycine + H2O <=> L-alanine + Glycine in the cytosol. Hydrolysis of L-alanylglycine (EC 3.4.11.23), encoded by EFME1071_RS08530 or EFME1071_RS08765 or EFME1071_RS05210. MetaNetX MNXR63968.
- L-alanyl-L-histidine + H2O <=> L-alanine + L-histidine in the cytosol. Hydrolysis of L-alanyl-L-histidine (EC 3.4.11.23), encoded by EFME1071_RS08530 or EFME1071_RS08765 or EFME1071_RS05210. MetaNetX MNXR63969.
- L-alanyl-L-leucine + H2O <=> L-alanine + L-leucine in the cytosol. Hydrolysis of L-alanyl-L-leucine (EC 3.4.11.23), encoded by EFME1071_RS08530 or EFME1071_RS08765 or EFME1071_RS05210. MetaNetX MNXR14387.
- L-alanyl-L-threonine + H2O <=> L-alanine + L-threonine in the cytosol. Hydrolysis of L-alanyl-L-threonine (EC 3.4.11.23), encoded by EFME1071_RS08530 or EFME1071_RS08765 or EFME1071_RS05210. MetaNetX MNXR80879.
- H2O + L-methionyl-L-alanine <=> L-alanine + L-methionine in the cytosol. Hydrolysis of L-methionyl-L-alanine (EC 3.4.11.23), encoded by EFME1071_RS08530 or EFME1071_RS08765 or EFME1071_RS05210. MetaNetX MNXR80876.
- Glycyl-L-methionine + H2O <=> Glycine + L-methionine in the cytosol. Hydrolysis of Glycyl-L-methionine (EC 3.4.11.23), encoded by EFME1071_RS08530 or EFME1071_RS08765 or EFME1071_RS05210. MetaNetX MNXR63965.
- Glycyl-L-asparagine + H2O <=> L-asparagine + Glycine in the cytosol. Hydrolysis of Glycyl-L-asparagine (EC 3.4.11.23), encoded by EFME1071_RS08530 or EFME1071_RS08765 or EFME1071_RS05210. MetaNetX MNXR63971.
- Glycyl-L-aspartate + H2O <=> L-aspartate + Glycine in the cytosol. Hydrolysis of Glycyl-L-aspartate (EC 3.4.11.23), encoded by EFME1071_RS08530 or EFME1071_RS08765 or EFME1071_RS05210. MetaNetX MNXR63975.
- Glycyl-L-glutamine + H2O <=> L-glutamine + Glycine in the cytosol. Hydrolysis of Glycyl-L-glutamine (EC 3.4.11.23), encoded by EFME1071_RS08530 or EFME1071_RS08765 or EFME1071_RS05210. MetaNetX MNXR63972.
- Glycyl-L-glutamate + H2O <=> L-glutamate + Glycine in the cytosol. Hydrolysis of Glycyl-L-glutamate (EC 3.4.11.23), encoded by EFME1071_RS08530 or EFME1071_RS08765 or EFME1071_RS05210. MetaNetX MNXR63973.
- Glycylleucine + H2O <=> Glycine + L-leucine in the cytosol. Hydrolysis of Glycylleucine (EC 3.4.11.2), encoded by EFME1071_RS08530 or EFME1071_RS08765 or EFME1071_RS05210. MetaNetX MNXR100349.
- Glycylphenylalanine + H2O <=> Glycine + L-phenylalanine in the cytosol. Hydrolysis of Glycylphenylalanine (EC 3.4.11.2), encoded by EFME1071_RS08530 or EFME1071_RS08765 or EFME1071_RS05210. MetaNetX MNXR100357.
- Glycylproline + H2O <=> Glycine + L-proline in the cytosol. Hydrolysis of Prolylglycine (EC 3.4.13.18), encoded by EFME1071_RS08530 or EFME1071_RS08765 or EFME1071_RS05210. MetaNetX MNXR100360.
- Glycyl-L-tyrosine + H2O <=> Glycine + L-tyrosine in the cytosol. Hydrolysis of Glycyl-L-tyrosine (EC 3.4.11.23), encoded by EFME1071_RS08530 or EFME1071_RS08765 or EFME1071_RS05210. MetaNetX MNXR29607.
- Gly-Cys + H2O => L-cysteine + Glycine in the cytosol. Gly-Cys aminopeptidase, encoded by EFME1071_RS08530 or EFME1071_RS08765 or EFME1071_RS05210. MetaNetX MNXR29604.